TRANSPORT, EXTRACELLULAR in an organism or community that the file does not name (part 6 of 6)
Subsystem of reduced_model_CF_ZeLa_P6_Bio144 (LewisLabUCSD/iCHO3K), a genome-scale metabolic model of an organism or community that the file does not name. It holds 892 reactions and 190 genes.

762. thymidine transport (1:2 Na/Thymd cotransport) (THMDt5)
   2 sodium [extracellular space] + thymidine c10h14n2o5 [extracellular space] => 2 sodium [cytosol] + thymidine c10h14n2o5 [cytosol]
   Genes: LOC100758335

763. thymd transport (THYMDt1)
   thymidine c10h14n2o5 [extracellular space] <=> thymidine c10h14n2o5 [cytosol]
   Genes: Slc29a2 or LOC100754792

764. thymine reversible transport via facilated diffusion (THYMt)
   thymine c5h6n2o2 [extracellular space] <=> thymine c5h6n2o2 [cytosol]
   Genes: Slc29a2 or LOC100754792

765. uracil transport via facilated diffusion (URAt)
   uracil [extracellular space] <=> uracil [cytosol]
   Genes: Slc29a2 or LOC100754792

766. Urea transport via facilitate diffusion (UREAt)
   urea ch4n2o [extracellular space] <=> urea ch4n2o [cytosol]
   Genes: LOC100773795 or LOC100774089 or Slc5a5 or Slc5a1 or Aqp8 or Aqp9 or Aqp10 or Aqp7 or Aqp3 or LOC113833667

767. urea, water cotransport (UREAt5)
   h2o [extracellular space] + urea ch4n2o [extracellular space] <=> h2o [cytosol] + urea ch4n2o [cytosol]
   Genes: Slc5a1

768. uridine facilated transport in cytosol (URIt)
   uridine [extracellular space] <=> uridine [cytosol]
   Genes: Slc29a2 or LOC100754792

769. Vitamin D3 uptake (VITD3t2)
   calciol; (+)-vitamin d3 [extracellular space] => calciol; (+)-vitamin d3 [cytosol]
   Genes: Got2 or Cd36

770. xenobiotic transport (WHDDCAte)
   omega hydroxy dodecanoate (n-c12:0) [extracellular space] <=> omega hydroxy dodecanoate (n-c12:0) [cytosol]

771. xenobiotic transport (WHTTDCAte)
   omega hydroxy tetradecanoate (n-c14:0) [extracellular space] <=> omega hydroxy tetradecanoate (n-c14:0) [cytosol]

772. Transport of 1-Gamma-Linolenoyl-Cholesterol, Cholesterol-Ester (18:3, Delta 6, 9, 12) (XOLEST183te)
   1-gamma-linolenoyl-cholesterol, cholesterol-ester (18:3, delta 6, 9, 12) [extracellular space] <=> 1-gamma-linolenoyl-cholesterol, cholesterol-ester (18:3, delta 6, 9, 12) [cytosol]

773. Transport of 1-Timnodnoyl-Cholesterol, Cholesterol-Ester (20:5, Delta 5, 8, 11, 14, 17) (XOLEST205_HSte)
   1-timnodnoyl-cholesterol, cholesterol-ester (20:5, delta 5,8,11,14,17) [extracellular space] <=> 1-timnodnoyl-cholesterol, cholesterol-ester (20:5, delta 5,8,11,14,17) [cytosol]

774. Transport of Cholesteryl Docosahexanoate, Cholesterol-Ester (22:6, Delta 4, 7, 10, 13, 16, 19) (XOLEST226_HSte)
   cholesteryl docosahexanoate, cholesterol-ester (22:6, delta 4,7,10,13,16,19) [extracellular space] <=> cholesteryl docosahexanoate, cholesterol-ester (22:6, delta 4,7,10,13,16,19) [cytosol]

775. cholesterol ester transporter (XOLESTte)
   cholesterol ester [extracellular space] <=> cholesterol ester [cytosol]

776. ApoA1 vesicular transport (r0808)
   apoa1 [cytosol] <=> apoa1 [extracellular space]

777. ATP-binding Cassette (ABC) TCDB:3.A.1.208.9 (r0813)
   h2o [endoplasmic reticulum] + atp c10h12n5o13p3 [endoplasmic reticulum] + bilirubin beta-diglucuronide [endoplasmic reticulum] => H+ [endoplasmic reticulum] + adp c10h12n5o10p2 [endoplasmic reticulum] + phosphate [endoplasmic reticulum] + bilirubin beta-diglucuronide [extracellular space]
   Genes: Abcc3

778. Vesicular transport (r1029)
   h2o [peroxisome] + atp c10h12n5o13p3 [peroxisome] + taurochenodeoxycholate [peroxisome] => H+ [peroxisome] + adp c10h12n5o10p2 [peroxisome] + phosphate [peroxisome] + taurochenodeoxycholate [extracellular space]

779. Glycoside-Pentoside-Hexuronide (GPH):Cation Symporter TCDB:2.A.28.1.1 (r1497)
   2 sodium [extracellular space] + taurochenodeoxycholate [extracellular space] => 2 sodium [cytosol] + taurochenodeoxycholate [cytosol]
   Genes: Slc10a1

780. Concentrative Nucleoside Transporter (CNT) TCDB:2.A.41.2.3 (r1043)
   sodium [extracellular space] + deoxyadenosine [extracellular space] => sodium [cytosol] + deoxyadenosine [cytosol]
   Genes: LOC100751684 or LOC100758335

781. Tcdb:2.A.47.1.9 Tcdb:2.A.29.7.2 (r1090)
   sodium [extracellular space] + citrate [extracellular space] => citrate [cytosol] + sodium [cytosol]
   Genes: Slc25a1 or Slc13a5

782. Glutamate extracellular major facillitator (r1144)
   l-glutamate(1-) [extracellular space] + sodium [extracellular space] => l-glutamate(1-) [cytosol] + sodium [cytosol]
   Genes: Slc38a6

783. ATP-binding Cassette (ABC) TCDB:3.A.1.211.1 (r1522)
   atp c10h12n5o13p3 [cytosol] + h2o [cytosol] + lignoceric acid [cytosol] => H+ [cytosol] + phosphate [cytosol] + adp c10h12n5o10p2 [cytosol] + lignoceric acid [extracellular space]
   Genes: Abca1

784. ATP-binding Cassette (ABC) TCDB:3.A.1.211.1 (GM4Pabc)
   atp c10h12n5o13p3 [cytosol] + h2o [cytosol] + gm4-pool [cytosol] => H+ [cytosol] + phosphate [cytosol] + adp c10h12n5o10p2 [cytosol] + gm4-pool [extracellular space]
   Genes: Abca1

785. ATP-binding Cassette (ABC) TCDB:3.A.1.208.15 (r1530)
   atp c10h12n5o13p3 [cytosol] + h2o [cytosol] + reduced glutathione [cytosol] => H+ [cytosol] + phosphate [cytosol] + adp c10h12n5o10p2 [cytosol] + reduced glutathione [extracellular space]
   Genes: Abcc5

786. ATP-binding Cassette (ABC) TCDB:3.A.1.208.15 (GTHLabc)
   atp c10h12n5o13p3 [cytosol] + h2o [cytosol] + glutathionyl-leuc4 [cytosol] => H+ [cytosol] + phosphate [cytosol] + adp c10h12n5o10p2 [cytosol] + glutathionyl-leuc4 [extracellular space]
   Genes: Abcc5

787. ATP-binding Cassette (ABC) TCDB:3.A.1.208.15 (r1532)
   atp c10h12n5o13p3 [cytosol] + h2o [cytosol] + s-glutathionyl-2-4-dinitrobenzene [cytosol] => H+ [cytosol] + phosphate [cytosol] + adp c10h12n5o10p2 [cytosol] + s-glutathionyl-2-4-dinitrobenzene [extracellular space]
   Genes: Abcc5

788. ATP-binding Cassette (ABC) TCDB:3.A.1.208.15 (GTHETCabc)
   atp c10h12n5o13p3 [cytosol] + h2o [cytosol] + s-glutathionyl-ethacrynic-acid [cytosol] => H+ [cytosol] + phosphate [cytosol] + adp c10h12n5o10p2 [cytosol] + s-glutathionyl-ethacrynic-acid [extracellular space]
   Genes: Abcc5

789. ATP-binding Cassette (ABC) TCDB:3.A.1.208.7 (r1536)
   atp c10h12n5o13p3 [cytosol] + h2o [cytosol] + urate c5h4n4o3 [cytosol] => H+ [cytosol] + phosphate [cytosol] + adp c10h12n5o10p2 [cytosol] + urate c5h4n4o3 [extracellular space]
   Genes: Abcc4

790. Organic anion transporter 5 Utilized transport (r2341)
   leukotriene c4 er [extracellular space] <=> leukotriene c4 er [cytosol]
   Genes: LOC100758921

791. Formation of Glycerol-3-Phosphate (GLYC2P3Pc)
   glycerol 2-phosphate <=> glycerol 3-phosphate  (cytosol)

792. HMR 8023 (HMR_8023)
   peptidyl-l-lysine [cytosol] <=> peptidyl-l-lysine [extracellular space]

793. Fumarate transport via diffusion (reversible) (FUMtr)
   fumarate [extracellular space] <=> fumarate [cytosol]

794. Transport of 7, 10, 13-Hexadecatrienoic Acid into Extracellular Space (HEXDTRte)
   atp c10h12n5o13p3 [cytosol] + h2o [cytosol] + (z,z,z)-7,10,13-hexadecatrienoic acid [cytosol] => H+ [cytosol] + phosphate [cytosol] + adp c10h12n5o10p2 [cytosol] + (z,z,z)-7,10,13-hexadecatrienoic acid [extracellular space]

795. Transport of Trans-Delta-2-Heptadecanoic Acid, Extracellular (HPDECEte)
   atp c10h12n5o13p3 [cytosol] + h2o [cytosol] + trans-delta-2-heptadecanoic acid [cytosol] => H+ [cytosol] + phosphate [cytosol] + adp c10h12n5o10p2 [cytosol] + trans-delta-2-heptadecanoic acid [extracellular space]

796. Transport of Trans, Cis, Cis-2, 11, 14-Eicosatrienoic Acid (EIC21114TRte)
   atp c10h12n5o13p3 [cytosol] + h2o [cytosol] + trans,cis,cis-2,11,14-eicosatrienoic acid [cytosol] => H+ [cytosol] + phosphate [cytosol] + adp c10h12n5o10p2 [cytosol] + trans,cis,cis-2,11,14-eicosatrienoic acid [extracellular space]

797. Ganglioside Ga1 (Asialo Gm1) Endocytosis (GA1tl)
   gibberellin a1(1-) [extracellular space] => gibberellin a1(1-) [lysosome]

798. 12-Dehydrocholic acid ABC bile acid transporter (12DHCHOLabc)
   atp c10h12n5o13p3 [cytosol] + h2o [cytosol] + 12-dehydrocholic acid; 12-oxodeoxycholic acid; 12oxo-3alpha,7alpha-dihydroxy-5beta-cholan-24-oic acid [cytosol] => H+ [cytosol] + phosphate [cytosol] + adp c10h12n5o10p2 [cytosol] + 12-dehydrocholic acid; 12-oxodeoxycholic acid; 12oxo-3alpha,7alpha-dihydroxy-5beta-cholan-24-oic acid [extracellular space]
   Genes: Abcc3 or Abcb11 or Abcc2 or Abcc4

799. 12-Dehydrocholic acid transport via sodium cotransport (12DHCHOLt2)
   12-dehydrocholic acid; 12-oxodeoxycholic acid; 12oxo-3alpha,7alpha-dihydroxy-5beta-cholan-24-oic acid [extracellular space] + 2 sodium [extracellular space] => 12-dehydrocholic acid; 12-oxodeoxycholic acid; 12oxo-3alpha,7alpha-dihydroxy-5beta-cholan-24-oic acid [cytosol] + 2 sodium [cytosol]
   Genes: Slc10a1 or Slc10a2

800. 3-Dehydrochenodeoxycholic acid ABC bile acid transporter (3DHCDCHOLabc)
   atp c10h12n5o13p3 [cytosol] + h2o [cytosol] + 3-dehydrochenodeoxychollyc acid; 7oxo-3alpha-hydroxy-5beta-cholan-24-oic acid [cytosol] => H+ [cytosol] + phosphate [cytosol] + adp c10h12n5o10p2 [cytosol] + 3-dehydrochenodeoxychollyc acid; 7oxo-3alpha-hydroxy-5beta-cholan-24-oic acid [extracellular space]
   Genes: Abcc3 or Abcb11 or Abcc2 or Abcc4

801. 3-Dehydrochenodeoxycholic acid transport via sodium cotransport (3DHCDCHOLt2)
   2 sodium [extracellular space] + 3-dehydrochenodeoxychollyc acid; 7oxo-3alpha-hydroxy-5beta-cholan-24-oic acid [extracellular space] => 2 sodium [cytosol] + 3-dehydrochenodeoxychollyc acid; 7oxo-3alpha-hydroxy-5beta-cholan-24-oic acid [cytosol]
   Genes: Slc10a1 or Slc10a2

802. 3-Dehydrocholic acid  ABC bile acid transporter (3DHCHOLabc)
   atp c10h12n5o13p3 [cytosol] + h2o [cytosol] + 3-dehydrocholic acid; 3oxo-7alpha,12alpha-dihydroxy-5beta-cholan-24-oic acid [cytosol] => H+ [cytosol] + phosphate [cytosol] + adp c10h12n5o10p2 [cytosol] + 3-dehydrocholic acid; 3oxo-7alpha,12alpha-dihydroxy-5beta-cholan-24-oic acid [extracellular space]
   Genes: Abcc3 or Abcb11 or Abcc2 or Abcc4

803. 3-Dehydrocholic acid  transport via sodium cotransport (3DHCHOLt2)
   2 sodium [extracellular space] + 3-dehydrocholic acid; 3oxo-7alpha,12alpha-dihydroxy-5beta-cholan-24-oic acid [extracellular space] => 2 sodium [cytosol] + 3-dehydrocholic acid; 3oxo-7alpha,12alpha-dihydroxy-5beta-cholan-24-oic acid [cytosol]
   Genes: Slc10a1 or Slc10a2

804. 5-formyltetrahydrofolate transport via anion exchange (5FTHFt2)
   5-formyltetrahydrofolate [extracellular space] + hydroxide ion ho [cytosol] <=> 5-formyltetrahydrofolate [cytosol] + hydroxide ion ho [extracellular space]
   Genes: Slc19a1

805. 5-methyltetrahydrofolate transport via anion exchange (5MTHFt2)
   hydroxide ion ho [cytosol] + 5-methyltetrahydrofolate [extracellular space] <=> 5-methyltetrahydrofolate [cytosol] + hydroxide ion ho [extracellular space]
   Genes: Slc19a1

806. folate transport via anion exchange (FOLt2)
   hydroxide ion ho [cytosol] + folate [extracellular space] <=> hydroxide ion ho [extracellular space] + folate [cytosol]
   Genes: Slc19a1

807. Folate Transport by ABCa11 (FOLABCCte)
   atp c10h12n5o13p3 [cytosol] + h2o [cytosol] + folate [cytosol] => H+ [cytosol] + phosphate [cytosol] + adp c10h12n5o10p2 [cytosol] + folate [extracellular space]
   Genes: Abcc1 or Abcc2 or Abcb4 or Abcc4 or Abcc5 or Abcg2

808. tetrahydrofolate transport via anion exchange (THFt2)
   hydroxide ion ho [cytosol] + 5,6,7,8-tetrahydrofolate [extracellular space] <=> 5,6,7,8-tetrahydrofolate [cytosol] + hydroxide ion ho [extracellular space]
   Genes: Slc19a1

809. Thiamine monophosphate transport in via anion antiport (THMMPt4)
   hydroxide ion ho [cytosol] + thiamin monophosphate [extracellular space] <=> hydroxide ion ho [extracellular space] + thiamin monophosphate [cytosol]
   Genes: Slc19a2 or LOC100757463 or Slc19a1

810. Thiamine triphosphate transport in via anion antiport (THMTPt)
   3 hydroxide ion ho [extracellular space] + thiamin triphosphate c12h16n4o10p3s [cytosol] => 3 hydroxide ion ho [cytosol] + thiamin triphosphate c12h16n4o10p3s [extracellular space]
   Genes: Slc19a2 or LOC100757463 or Slc19a1

811. 7-Dehydrochenodeoxycholic acid ABC bile acid transporter (7DHCDCHOLabc)
   atp c10h12n5o13p3 [cytosol] + h2o [cytosol] + 7-dehydrochenodeoxycholic acid; 7oxo-3alpha-hydroxy-5beta-cholan-24-oic acid [cytosol] => H+ [cytosol] + phosphate [cytosol] + adp c10h12n5o10p2 [cytosol] + 7-dehydrochenodeoxycholic acid; 7oxo-3alpha-hydroxy-5beta-cholan-24-oic acid [extracellular space]
   Genes: Abcc3 or Abcb11 or Abcc2 or Abcc4

812. 7-Dehydrochenodeoxycholic acid transport via sodium cotransport (7DHCDCHOLt2)
   2 sodium [extracellular space] + 7-dehydrochenodeoxycholic acid; 7oxo-3alpha-hydroxy-5beta-cholan-24-oic acid [extracellular space] => 2 sodium [cytosol] + 7-dehydrochenodeoxycholic acid; 7oxo-3alpha-hydroxy-5beta-cholan-24-oic acid [cytosol]
   Genes: Slc10a1 or Slc10a2

813. 7-Dehydrocholic acid ABC bile acid transporter (7DHCHOLabc)
   atp c10h12n5o13p3 [cytosol] + h2o [cytosol] + 7-dehydrocholic acid; 7-oxodeoxycholic acid; 7oxo-3alpha,12alpha-dihydroxy-5beta-cholan-24-oic acid [cytosol] => H+ [cytosol] + phosphate [cytosol] + adp c10h12n5o10p2 [cytosol] + 7-dehydrocholic acid; 7-oxodeoxycholic acid; 7oxo-3alpha,12alpha-dihydroxy-5beta-cholan-24-oic acid [extracellular space]
   Genes: Abcc3 or Abcb11 or Abcc2 or Abcc4

814. 7-Dehydrocholic acid transport via sodium cotransport (7DHCHOLt2)
   2 sodium [extracellular space] + 7-dehydrocholic acid; 7-oxodeoxycholic acid; 7oxo-3alpha,12alpha-dihydroxy-5beta-cholan-24-oic acid [extracellular space] => 2 sodium [cytosol] + 7-dehydrocholic acid; 7-oxodeoxycholic acid; 7oxo-3alpha,12alpha-dihydroxy-5beta-cholan-24-oic acid [cytosol]
   Genes: Slc10a1 or Slc10a2

815. calcium (Ca+2) transport out via proton antiport (periplasm) (CA2te)
   H+ [extracellular space] + calcium [cytosol] => H+ [cytosol] + calcium [extracellular space]
   Genes: Letm1

816. Na+/Ca2+-NH4+ exchange (NCNt)
   ammonium [extracellular space] + 4 sodium [cytosol] + calcium [extracellular space] <=> ammonium [cytosol] + 4 sodium [extracellular space] + calcium [cytosol]
   Genes: Slc24a1 or Slc24a2 or Slc24a3 or Slc24a4 or Slc24a5

817. Coprostanol ABC bile acid transporter (COPROSTabc)
   atp c10h12n5o13p3 [cytosol] + h2o [cytosol] + coprostanol [cytosol] => H+ [cytosol] + phosphate [cytosol] + adp c10h12n5o10p2 [cytosol] + coprostanol [extracellular space]
   Genes: Abcc3 or Abcb11 or Abcc2 or Abcc4

818. Coprostanol transport via sodium cotransport (COPROSTt2)
   2 sodium [extracellular space] + coprostanol [extracellular space] => 2 sodium [cytosol] + coprostanol [cytosol]
   Genes: Slc10a1 or Slc10a2

819. Creatine transport (sodium symport) (2:1) (CREATt4_2_r)
   2 sodium [extracellular space] + creatine cytosol [extracellular space] <=> creatine cytosol [cytosol] + 2 sodium [cytosol]
   Genes: Slc6a8

820. Neurotransmitter:Sodium Symporter (NSS) TCDB:2.A.22.3.4 (r0942)
   creatine cytosol [cytosol] <=> creatine cytosol [extracellular space]
   Genes: Slc6a8

821. Dopa Transport by Ent4 (DOPAENT4tc)
   H+ [extracellular space] + dopaminium(1+) [extracellular space] <=> H+ [cytosol] + dopaminium(1+) [cytosol]
   Genes: Slc29a3 or Slc29a4

822. Dopamine secretion via secretory vesicle (ATP driven) (DOPAVESSEC)
   2 atp c10h12n5o13p3 [cytosol] + 2 h2o [cytosol] + 3 dopaminium(1+) [cytosol] => 2 H+ [cytosol] + 2 phosphate [cytosol] + 2 adp c10h12n5o10p2 [cytosol] + 3 dopaminium(1+) [extracellular space]
   Genes: Slc18a1 or Slc18a2

823. fatty acid transport via diffusion (EICOSTETt)
   eicosatetranoic acid [extracellular space] <=> eicosatetranoic acid [cytosol]
   Genes: Slc27a1 or Slc27a2 or Slc27a3 or Slc27a4 or Slc27a5 or Slc27a6

824. HMR 0359 (HMR_0359)
   atp c10h12n5o13p3 [cytosol] + h2o [cytosol] + eicosatetranoic acid [cytosol] => H+ [cytosol] + phosphate [cytosol] + adp c10h12n5o10p2 [cytosol] + eicosatetranoic acid [extracellular space]
   Genes: Abca1

825. fatty acid transport via diffusion (ELAIDt)
   elaidic acid [extracellular space] <=> elaidic acid [cytosol]
   Genes: Slc27a1 or Slc27a2 or Slc27a3 or Slc27a4 or Slc27a5 or Slc27a6

826. ATP-binding Cassette (ABC) TCDB:3.A.1.211.1 (r1519)
   atp c10h12n5o13p3 [cytosol] + h2o [cytosol] + elaidic acid [cytosol] => H+ [cytosol] + phosphate [cytosol] + adp c10h12n5o10p2 [cytosol] + elaidic acid [extracellular space]
   Genes: Abca1

827. fatty acid electroneutral transport (FATP9t)
   sodium [cytosol] + nervonic acid [cytosol] <=> sodium [extracellular space] + nervonic acid [extracellular space]
   Genes: Slc27a3 or Slc27a4 or Slc27a1 or Slc27a2 or Slc27a5 or Slc27a6

828. Transport of 15-Tetracosenoate, Diffusion (NRVNCABCt)
   atp c10h12n5o13p3 [cytosol] + h2o [cytosol] + nervonic acid [extracellular space] => H+ [cytosol] + phosphate [cytosol] + adp c10h12n5o10p2 [cytosol] + nervonic acid [cytosol]
   Genes: Slc27a1 or Slc27a2 or Slc27a3 or Slc27a4 or Slc27a5 or Slc27a6

829. Transport of Bile Acid, Sulfochenodeoxycholate, Active Transport (HC02220te)
   atp c10h12n5o13p3 [cytosol] + h2o [cytosol] + sulfochenodeoxycholate [cytosol] => H+ [cytosol] + phosphate [cytosol] + adp c10h12n5o10p2 [cytosol] + sulfochenodeoxycholate [extracellular space]
   Genes: Abcc3 or Abcc4 or Abcc2 or Abcg2

830. Glycoside-Pentoside-Hexuronide (GPH):Cation Symporter TCDB:2.A.28.1.1 (r1503)
   2 sodium [extracellular space] + sulfochenodeoxycholate [extracellular space] => 2 sodium [cytosol] + sulfochenodeoxycholate [cytosol]
   Genes: Slc10a1

831. HMR 0191 (HMR_0191)
   tridecanoic acid [extracellular space] <=> tridecanoic acid [cytosol]
   Genes: Slc27a6 or Fabp3 or Slc27a1 or Cd36 or Slc27a3 or LOC100754451 or Fabp1 or Fabp7 or Fabp5 or Slc27a4 or Fabp6 or Fabp4 or Fabp12 or Fabp9

832. HMR 0194 (HMR_0194)
   atp c10h12n5o13p3 [cytosol] + h2o [cytosol] + tridecanoic acid [cytosol] => H+ [cytosol] + phosphate [cytosol] + adp c10h12n5o10p2 [cytosol] + tridecanoic acid [extracellular space]
   Genes: Abca1

833. HMR 0203 (HMR_0203)
   7z-tetradecenoic acid [extracellular space] <=> 7z-tetradecenoic acid [cytosol]
   Genes: Slc27a6 or Fabp3 or Slc27a1 or Cd36 or Slc27a3 or LOC100754451 or Fabp1 or Fabp7 or Fabp5 or Slc27a4 or Fabp6 or Fabp4 or Fabp12 or Fabp9

834. HMR 0207 (HMR_0207)
   atp c10h12n5o13p3 [cytosol] + h2o [cytosol] + 7z-tetradecenoic acid [cytosol] => H+ [cytosol] + phosphate [cytosol] + adp c10h12n5o10p2 [cytosol] + 7z-tetradecenoic acid [extracellular space]
   Genes: Abca1

835. HMR 0208 (HMR_0208)
   5z-tetradecenoic acid [extracellular space] <=> 5z-tetradecenoic acid [cytosol]
   Genes: Slc27a6 or Fabp3 or Slc27a1 or Cd36 or Slc27a3 or LOC100754451 or Fabp1 or Fabp7 or Fabp5 or Slc27a4 or Fabp6 or Fabp4 or Fabp12 or Fabp9

836. HMR 0211 (HMR_0211)
   atp c10h12n5o13p3 [cytosol] + h2o [cytosol] + 5z-tetradecenoic acid [cytosol] => H+ [cytosol] + phosphate [cytosol] + adp c10h12n5o10p2 [cytosol] + 5z-tetradecenoic acid [extracellular space]
   Genes: Abca1

837. HMR 0232 (HMR_0232)
   7z-hexadecenoic acid [extracellular space] <=> 7z-hexadecenoic acid [cytosol]
   Genes: Slc27a6 or Fabp3 or Slc27a1 or Cd36 or Slc27a3 or LOC100754451 or Fabp1 or Fabp7 or Fabp5 or Slc27a4 or Fabp6 or Fabp4 or Fabp12 or Fabp9

838. HMR 0235 (HMR_0235)
   atp c10h12n5o13p3 [cytosol] + h2o [cytosol] + 7z-hexadecenoic acid [cytosol] => H+ [cytosol] + phosphate [cytosol] + adp c10h12n5o10p2 [cytosol] + 7z-hexadecenoic acid [extracellular space]
   Genes: Abca1

839. HMR 0240 (HMR_0240)
   10z-heptadecenoic acid [extracellular space] <=> 10z-heptadecenoic acid [cytosol]
   Genes: Slc27a6 or Fabp3 or Slc27a1 or Cd36 or Slc27a3 or LOC100754451 or Fabp1 or Fabp7 or Fabp5 or Slc27a4 or Fabp6 or Fabp4 or Fabp12 or Fabp9

840. HMR 0243 (HMR_0243)
   atp c10h12n5o13p3 [cytosol] + h2o [cytosol] + 10z-heptadecenoic acid [cytosol] => H+ [cytosol] + phosphate [cytosol] + adp c10h12n5o10p2 [cytosol] + 10z-heptadecenoic acid [extracellular space]
   Genes: Abca1

841. HMR 0244 (HMR_0244)
   9z-heptadecenoic acid [extracellular space] <=> 9z-heptadecenoic acid [cytosol]
   Genes: Slc27a6 or Fabp3 or Slc27a1 or Cd36 or Slc27a3 or LOC100754451 or Fabp1 or Fabp7 or Fabp5 or Slc27a4 or Fabp6 or Fabp4 or Fabp12 or Fabp9

842. HMR 0247 (HMR_0247)
   atp c10h12n5o13p3 [cytosol] + h2o [cytosol] + 9z-heptadecenoic acid [cytosol] => H+ [cytosol] + phosphate [cytosol] + adp c10h12n5o10p2 [cytosol] + 9z-heptadecenoic acid [extracellular space]
   Genes: Abca1

843. HMR 0254 (HMR_0254)
   13z-octadecenoic acid [extracellular space] <=> 13z-octadecenoic acid [cytosol]
   Genes: Slc27a6 or Fabp3 or Slc27a1 or Cd36 or Slc27a3 or LOC100754451 or Fabp1 or Fabp7 or Fabp5 or Slc27a4 or Fabp6 or Fabp4 or Fabp12 or Fabp9

844. HMR 0257 (HMR_0257)
   atp c10h12n5o13p3 [cytosol] + h2o [cytosol] + 13z-octadecenoic acid [cytosol] => H+ [cytosol] + phosphate [cytosol] + adp c10h12n5o10p2 [cytosol] + 13z-octadecenoic acid [extracellular space]
   Genes: Abca1

845. HMR 0270 (HMR_0270)
   7z-octadecenoic acid [extracellular space] <=> 7z-octadecenoic acid [cytosol]
   Genes: Slc27a6 or Fabp3 or Slc27a1 or Cd36 or Slc27a3 or LOC100754451 or Fabp1 or Fabp7 or Fabp5 or Slc27a4 or Fabp6 or Fabp4 or Fabp12 or Fabp9

846. HMR 0273 (HMR_0273)
   atp c10h12n5o13p3 [cytosol] + h2o [cytosol] + 7z-octadecenoic acid [cytosol] => H+ [cytosol] + phosphate [cytosol] + adp c10h12n5o10p2 [cytosol] + 7z-octadecenoic acid [extracellular space]
   Genes: Abca1

847. HMR 0278 (HMR_0278)
   nonadecanoic acid [extracellular space] <=> nonadecanoic acid [cytosol]
   Genes: Slc27a6 or Fabp3 or Slc27a1 or Cd36 or Slc27a3 or LOC100754451 or Fabp1 or Fabp7 or Fabp5 or Slc27a4 or Fabp6 or Fabp4 or Fabp12 or Fabp9

848. HMR 0281 (HMR_0281)
   atp c10h12n5o13p3 [cytosol] + h2o [cytosol] + nonadecanoic acid [cytosol] => H+ [cytosol] + phosphate [cytosol] + adp c10h12n5o10p2 [cytosol] + nonadecanoic acid [extracellular space]
   Genes: Abca1

849. HMR 0288 (HMR_0288)
   13z-eicosenoic acid [extracellular space] <=> 13z-eicosenoic acid [cytosol]
   Genes: Slc27a6 or Fabp3 or Slc27a1 or Cd36 or Slc27a3 or LOC100754451 or Fabp1 or Fabp7 or Fabp5 or Slc27a4 or Fabp6 or Fabp4 or Fabp12 or Fabp9

850. HMR 0291 (HMR_0291)
   atp c10h12n5o13p3 [cytosol] + h2o [cytosol] + 13z-eicosenoic acid [cytosol] => H+ [cytosol] + phosphate [cytosol] + adp c10h12n5o10p2 [cytosol] + 13z-eicosenoic acid [extracellular space]
   Genes: Abca1

851. HMR 0296 (HMR_0296)
   9z-eicosenoic acid [extracellular space] <=> 9z-eicosenoic acid [cytosol]
   Genes: Slc27a6 or Fabp3 or Slc27a1 or Cd36 or Slc27a3 or LOC100754451 or Fabp1 or Fabp7 or Fabp5 or Slc27a4 or Fabp6 or Fabp4 or Fabp12 or Fabp9

852. HMR 0299 (HMR_0299)
   atp c10h12n5o13p3 [cytosol] + h2o [cytosol] + 9z-eicosenoic acid [cytosol] => H+ [cytosol] + phosphate [cytosol] + adp c10h12n5o10p2 [cytosol] + 9z-eicosenoic acid [extracellular space]
   Genes: Abca1

853. HMR 0300 (HMR_0300)
   8z,11z-eicosadienoic acid [extracellular space] <=> 8z,11z-eicosadienoic acid [cytosol]
   Genes: Slc27a6 or Fabp3 or Slc27a1 or Cd36 or Slc27a3 or LOC100754451 or Fabp1 or Fabp7 or Fabp5 or Slc27a4 or Fabp6 or Fabp4 or Fabp12 or Fabp9

854. HMR 0303 (HMR_0303)
   atp c10h12n5o13p3 [cytosol] + h2o [cytosol] + 8z,11z-eicosadienoic acid [cytosol] => H+ [cytosol] + phosphate [cytosol] + adp c10h12n5o10p2 [cytosol] + 8z,11z-eicosadienoic acid [extracellular space]
   Genes: Abca1

855. HMR 0304 (HMR_0304)
   5z,8z,11z-eicosatrienoic acid [extracellular space] <=> 5z,8z,11z-eicosatrienoic acid [cytosol]
   Genes: Slc27a6 or Fabp3 or Slc27a1 or Cd36 or Slc27a3 or LOC100754451 or Fabp1 or Fabp7 or Fabp5 or Slc27a4 or Fabp6 or Fabp4 or Fabp12 or Fabp9

856. HMR 0307 (HMR_0307)
   atp c10h12n5o13p3 [cytosol] + h2o [cytosol] + 5z,8z,11z-eicosatrienoic acid [cytosol] => H+ [cytosol] + phosphate [cytosol] + adp c10h12n5o10p2 [cytosol] + 5z,8z,11z-eicosatrienoic acid [extracellular space]
   Genes: Abca1

857. HMR 0308 (HMR_0308)
   heneicosanoic acid [extracellular space] <=> heneicosanoic acid [cytosol]
   Genes: Slc27a6 or Fabp3 or Slc27a1 or Cd36 or Slc27a3 or LOC100754451 or Fabp1 or Fabp7 or Fabp5 or Slc27a4 or Fabp6 or Fabp4 or Fabp12 or Fabp9

858. HMR 0311 (HMR_0311)
   atp c10h12n5o13p3 [cytosol] + h2o [cytosol] + heneicosanoic acid [cytosol] => H+ [cytosol] + phosphate [cytosol] + adp c10h12n5o10p2 [cytosol] + heneicosanoic acid [extracellular space]
   Genes: Abca1

859. HMR 0322 (HMR_0322)
   11z-docosenoic acid [extracellular space] <=> 11z-docosenoic acid [cytosol]
   Genes: Slc27a6 or Fabp3 or Slc27a1 or Cd36 or Slc27a3 or LOC100754451 or Fabp1 or Fabp7 or Fabp5 or Slc27a4 or Fabp6 or Fabp4 or Fabp12 or Fabp9

860. HMR 0325 (HMR_0325)
   atp c10h12n5o13p3 [cytosol] + h2o [cytosol] + 11z-docosenoic acid [cytosol] => H+ [cytosol] + phosphate [cytosol] + adp c10h12n5o10p2 [cytosol] + 11z-docosenoic acid [extracellular space]
   Genes: Abca1

861. HMR 0326 (HMR_0326)
   tricosanoic acid [extracellular space] <=> tricosanoic acid [cytosol]
   Genes: Slc27a6 or Fabp3 or Slc27a1 or Cd36 or Slc27a3 or LOC100754451 or Fabp1 or Fabp7 or Fabp5 or Slc27a4 or Fabp6 or Fabp4 or Fabp12 or Fabp9

862. HMR 0329 (HMR_0329)
   atp c10h12n5o13p3 [cytosol] + h2o [cytosol] + tricosanoic acid [cytosol] => H+ [cytosol] + phosphate [cytosol] + adp c10h12n5o10p2 [cytosol] + tricosanoic acid [extracellular space]
   Genes: Abca1

863. HMR 0344 (HMR_0344)
   17z-hexacosenoic acid [extracellular space] <=> 17z-hexacosenoic acid [cytosol]
   Genes: Slc27a6 or Fabp3 or Slc27a1 or Cd36 or Slc27a3 or LOC100754451 or Fabp1 or Fabp7 or Fabp5 or Slc27a4 or Fabp6 or Fabp4 or Fabp12 or Fabp9

864. HMR 0347 (HMR_0347)
   atp c10h12n5o13p3 [cytosol] + h2o [cytosol] + 17z-hexacosenoic acid [cytosol] => H+ [cytosol] + phosphate [cytosol] + adp c10h12n5o10p2 [cytosol] + 17z-hexacosenoic acid [extracellular space]
   Genes: Abca1

865. HMR 0380 (HMR_0380)
   11z,14z,17z-eicosatrienoic acid [extracellular space] <=> 11z,14z,17z-eicosatrienoic acid [cytosol]
   Genes: Slc27a6 or Fabp3 or Slc27a1 or Cd36 or Slc27a3 or LOC100754451 or Fabp1 or Fabp7 or Fabp5 or Slc27a4 or Fabp6 or Fabp4 or Fabp12 or Fabp9

866. HMR 0383 (HMR_0383)
   atp c10h12n5o13p3 [cytosol] + h2o [cytosol] + 11z,14z,17z-eicosatrienoic acid [cytosol] => H+ [cytosol] + phosphate [cytosol] + adp c10h12n5o10p2 [cytosol] + 11z,14z,17z-eicosatrienoic acid [extracellular space]
   Genes: Abca1

867. HMR 0384 (HMR_0384)
   13z,16z,19z-docosatrienoic acid [extracellular space] <=> 13z,16z,19z-docosatrienoic acid [cytosol]
   Genes: Slc27a6 or Fabp3 or Slc27a1 or Cd36 or Slc27a3 or LOC100754451 or Fabp1 or Fabp7 or Fabp5 or Slc27a4 or Fabp6 or Fabp4 or Fabp12 or Fabp9

868. HMR 0387 (HMR_0387)
   atp c10h12n5o13p3 [cytosol] + h2o [cytosol] + 13z,16z,19z-docosatrienoic acid [cytosol] => H+ [cytosol] + phosphate [cytosol] + adp c10h12n5o10p2 [cytosol] + 13z,16z,19z-docosatrienoic acid [extracellular space]
   Genes: Abca1

869. HMR 0388 (HMR_0388)
   10z,13z,16z,19z-docosatetraenoic acid [extracellular space] <=> 10z,13z,16z,19z-docosatetraenoic acid [cytosol]
   Genes: Slc27a6 or Fabp3 or Slc27a1 or Cd36 or Slc27a3 or LOC100754451 or Fabp1 or Fabp7 or Fabp5 or Slc27a4 or Fabp6 or Fabp4 or Fabp12 or Fabp9

870. HMR 0391 (HMR_0391)
   atp c10h12n5o13p3 [cytosol] + h2o [cytosol] + 10z,13z,16z,19z-docosatetraenoic acid [cytosol] => H+ [cytosol] + phosphate [cytosol] + adp c10h12n5o10p2 [cytosol] + 10z,13z,16z,19z-docosatetraenoic acid [extracellular space]
   Genes: Abca1

871. HMR 0392 (HMR_0392)
   12z,15z,18z,21z-tetracosatetraenoic acid [extracellular space] <=> 12z,15z,18z,21z-tetracosatetraenoic acid [cytosol]
   Genes: Slc27a6 or Fabp3 or Slc27a1 or Cd36 or Slc27a3 or LOC100754451 or Fabp1 or Fabp7 or Fabp5 or Slc27a4 or Fabp6 or Fabp4 or Fabp12 or Fabp9

872. HMR 0395 (HMR_0395)
   atp c10h12n5o13p3 [cytosol] + h2o [cytosol] + 12z,15z,18z,21z-tetracosatetraenoic acid [cytosol] => H+ [cytosol] + phosphate [cytosol] + adp c10h12n5o10p2 [cytosol] + 12z,15z,18z,21z-tetracosatetraenoic acid [extracellular space]
   Genes: Abca1

873. HMR 0428 (HMR_0428)
   11z,14z-eicosadienoic acid [extracellular space] <=> 11z,14z-eicosadienoic acid [cytosol]
   Genes: Slc27a6 or Fabp3 or Slc27a1 or Cd36 or Slc27a3 or LOC100754451 or Fabp1 or Fabp7 or Fabp5 or Slc27a4 or Fabp6 or Fabp4 or Fabp12 or Fabp9

874. HMR 0431 (HMR_0431)
   atp c10h12n5o13p3 [cytosol] + h2o [cytosol] + 11z,14z-eicosadienoic acid [cytosol] => H+ [cytosol] + phosphate [cytosol] + adp c10h12n5o10p2 [cytosol] + 11z,14z-eicosadienoic acid [extracellular space]
   Genes: Abca1

875. HMR 0432 (HMR_0432)
   13z,16z-docosadienoic acid [extracellular space] <=> 13z,16z-docosadienoic acid [cytosol]
   Genes: Slc27a6 or Fabp3 or Slc27a1 or Cd36 or Slc27a3 or LOC100754451 or Fabp1 or Fabp7 or Fabp5 or Slc27a4 or Fabp6 or Fabp4 or Fabp12 or Fabp9

876. HMR 0435 (HMR_0435)
   atp c10h12n5o13p3 [cytosol] + h2o [cytosol] + 13z,16z-docosadienoic acid [cytosol] => H+ [cytosol] + phosphate [cytosol] + adp c10h12n5o10p2 [cytosol] + 13z,16z-docosadienoic acid [extracellular space]
   Genes: Abca1

877. HMR 0436 (HMR_0436)
   10z,13z,16z-docosatriynoic acid [extracellular space] <=> 10z,13z,16z-docosatriynoic acid [cytosol]
   Genes: Slc27a6 or Fabp3 or Slc27a1 or Cd36 or Slc27a3 or LOC100754451 or Fabp1 or Fabp7 or Fabp5 or Slc27a4 or Fabp6 or Fabp4 or Fabp12 or Fabp9

878. HMR 0439 (HMR_0439)
   atp c10h12n5o13p3 [cytosol] + h2o [cytosol] + 10z,13z,16z-docosatriynoic acid [cytosol] => H+ [cytosol] + phosphate [cytosol] + adp c10h12n5o10p2 [cytosol] + 10z,13z,16z-docosatriynoic acid [extracellular space]
   Genes: Abca1

879. Isochenodeoxycholic acid ABC bile acid transporter (ICDCHOLabc)
   atp c10h12n5o13p3 [cytosol] + h2o [cytosol] + isochenodeoxycholic acid; 3beta,7alpha-dihydroxy-5beta-cholanic acid [cytosol] => H+ [cytosol] + phosphate [cytosol] + adp c10h12n5o10p2 [cytosol] + isochenodeoxycholic acid; 3beta,7alpha-dihydroxy-5beta-cholanic acid [extracellular space]
   Genes: Abcc3 or Abcb11 or Abcc2 or Abcc4

880. Isochenodeoxycholic acid transport via sodium cotransport (ICDCHOLt2)
   2 sodium [extracellular space] + isochenodeoxycholic acid; 3beta,7alpha-dihydroxy-5beta-cholanic acid [extracellular space] => 2 sodium [cytosol] + isochenodeoxycholic acid; 3beta,7alpha-dihydroxy-5beta-cholanic acid [cytosol]
   Genes: Slc10a1 or Slc10a2

881. Isocholic acid ABC bile acid transporter (ISOCHOLabc)
   atp c10h12n5o13p3 [cytosol] + h2o [cytosol] + isochenodeoxycholic acid; 3beta,7alpha,12alpha-trihydroxy-5beta-cholanic acid [cytosol] => H+ [cytosol] + phosphate [cytosol] + adp c10h12n5o10p2 [cytosol] + isochenodeoxycholic acid; 3beta,7alpha,12alpha-trihydroxy-5beta-cholanic acid [extracellular space]
   Genes: Abcc3 or Abcb11 or Abcc2 or Abcc4

882. Isocholic acid transport via sodium cotransport (ISOCHOLt2)
   2 sodium [extracellular space] + isochenodeoxycholic acid; 3beta,7alpha,12alpha-trihydroxy-5beta-cholanic acid [extracellular space] => 2 sodium [cytosol] + isochenodeoxycholic acid; 3beta,7alpha,12alpha-trihydroxy-5beta-cholanic acid [cytosol]
   Genes: Slc10a1 or Slc10a2

883. Mg influx via ion channel (MG2t)
   magnesium [extracellular space] => magnesium [cytosol]
   Genes: Trpm6 or Trpm7

884. magnesium efflux, sodium dependent (MG2t4e)
   sodium [extracellular space] + magnesium [cytosol] => sodium [cytosol] + magnesium [extracellular space]
   Genes: Slc41a1

885. Transport by Pcft into the cell (MLTHFte)
   H+ [extracellular space] + 5,10-methylenetetrahydrofolate [extracellular space] => H+ [cytosol] + 5,10-methylenetetrahydrofolate [cytosol]
   Genes: Slc46a1

886. Transport by ABCa11 into Extracellular Space (MLTHFte1)
   atp c10h12n5o13p3 [cytosol] + h2o [cytosol] + 5,10-methylenetetrahydrofolate [cytosol] => H+ [cytosol] + phosphate [cytosol] + adp c10h12n5o10p2 [cytosol] + 5,10-methylenetetrahydrofolate [extracellular space]
   Genes: Abcc1 or Abcc2 or Abcc5 or Abcg2

887. phosphatidylserine flippase (PSFLIP)
   atp c10h12n5o13p3 [cytosol] + h2o [cytosol] + phosphatidylserine [extracellular space] => H+ [cytosol] + phosphate [cytosol] + adp c10h12n5o10p2 [cytosol] + phosphatidylserine [cytosol]
   Genes: Atp8a1 or Atp10a

888. Phosphatidylserine Transport by ABCa1 (PSHSABCtc)
   atp c10h12n5o13p3 [cytosol] + h2o [cytosol] + phosphatidylserine [cytosol] => H+ [cytosol] + phosphate [cytosol] + adp c10h12n5o10p2 [cytosol] + phosphatidylserine [extracellular space]
   Genes: Abca1

889. Ursocholic acid ABC bile acid transporter (UCHOLabc)
   atp c10h12n5o13p3 [cytosol] + h2o [cytosol] + ursocholic acid; 3alpha,7beta,12alpha-trihydroxy-5beta-cholan-24-oic acid; 3alpha,7beta,12alpha-trihydroxy-5beta-cholanic acid; 7beta-hydroxyisocholic acid; 7-epicholic acid [cytosol] => H+ [cytosol] + phosphate [cytosol] + adp c10h12n5o10p2 [cytosol] + ursocholic acid; 3alpha,7beta,12alpha-trihydroxy-5beta-cholan-24-oic acid; 3alpha,7beta,12alpha-trihydroxy-5beta-cholanic acid; 7beta-hydroxyisocholic acid; 7-epicholic acid [extracellular space]
   Genes: Abcc3 or Abcb11 or Abcc2 or Abcc4

890. Ursocholic acid transport via sodium cotransport (UCHOLt2)
   2 sodium [extracellular space] + ursocholic acid; 3alpha,7beta,12alpha-trihydroxy-5beta-cholan-24-oic acid; 3alpha,7beta,12alpha-trihydroxy-5beta-cholanic acid; 7beta-hydroxyisocholic acid; 7-epicholic acid [extracellular space] => 2 sodium [cytosol] + ursocholic acid; 3alpha,7beta,12alpha-trihydroxy-5beta-cholan-24-oic acid; 3alpha,7beta,12alpha-trihydroxy-5beta-cholanic acid; 7beta-hydroxyisocholic acid; 7-epicholic acid [cytosol]
   Genes: Slc10a1 or Slc10a2

891. Zinc (Zn2+)-Iron (Fe2+) Permease (ZIP), TCDB:2.A.55.2.3 (r2073)
   H+ [extracellular space] + zinc [extracellular space] => H+ [cytosol] + zinc [cytosol]
   Genes: Slc39a12 or Slc39a4 or Slc30a8 or Slc30a10 or Slc39a13 or Slc39a8 or Slc39a14 or Slc11a1 or Slc39a9 or Slc39a6 or Slc39a5 or Slc39a3 or Slc39a11 or Slc39a10 or Slc39a1 or Slc30a9

892. Zinc extracellular transport (r2465)
   zinc [cytosol] => zinc [extracellular space]
   Genes: Slc30a4 or Slc30a1